# Cardiolipin Biosynthesis CL(a-13:0/16:0/i-18:0/a-25:0) (SMP0234830)

Organism: Homo sapiens
Category: Metabolite Pathway / Metabolic

## Summary
Cardiolipin (CL) is an important component of the inner mitochondrial membrane where it constitutes about 20% of the total lipid composition. It is essential for the optimal function of numerous enzymes that are involved in mitochondrial energy metabolism (Wikipedia). Cardiolipin biosynthesis occurs mainly in the mitochondria, but there also exists an alternative synthesis route for CDP-diacylglycerol that takes place in the endoplasmic reticulum. This second route may supplement this pathway. All membrane-localized enzymes are coloured dark green in the image. First, dihydroxyacetone phosphate (or glycerone phosphate) from glycolysis is used by the cytosolic enzyme glycerol-3-phosphate dehydrogenase [NAD(+)] to synthesize sn-glycerol 3-phosphate. Second, the mitochondrial outer membrane enzyme glycerol-3-phosphate acyltransferase esterifies an acyl-group to the sn-1 position of sn-glycerol 3-phosphate to form 1-acyl-sn-glycerol 3-phosphate (lysophosphatidic acid or LPA). Third, the enzyme 1-acyl-sn-glycerol-3-phosphate acyltransferase converts LPA into phosphatidic acid (PA or 1,2-diacyl-sn-glycerol 3-phosphate) by esterifying an acyl-group to the sn-2 position of the glycerol backbone. PA is then transferred to the inner mitochondrial membrane to continue cardiolipin synthesis. Fourth, magnesium-dependent phosphatidate cytidylyltransferase catalyzes the conversion of PA into CDP-diacylglycerol. Fifth, CDP-diacylglycerol--glycerol-3-phosphate 3-phosphatidyltransferase synthesizes phosphatidylglycerophosphate (PGP). Sixth, phosphatidylglycerophosphatase and protein-tyrosine phosphatase dephosphorylates PGP to form phosphatidylglycerol (PG). Last, cardiolipin synthase catalyzes the synthesis of cardiolipin by transferring a phosphatidyl group from a second CDP-diacylglycerol to PG. It requires a divalent metal cation cofactor.

## Reactions among these elements
1. Dihydroxyacetone phosphate + NADH => Glycerol 3-phosphate + NAD; enzyme: Glycerol-3-phosphate dehydrogenase [NAD(+)], cytoplasmic (GPD1)
2. Anteisotridecanoyl-CoA + Glycerol 3-phosphate => Coenzyme A + LysoPA(a-13:0/0:0); enzyme: Glycerol-3-phosphate acyltransferase (GPAM)

## Proteins
Glycerol-3-phosphate dehydrogenase [NAD(+)], cytoplasmic (GPD1, P21695); 1-Acyl-sn-glycerol-3-phosphate acyltransferase epsilon (AGPAT5, Q9NUQ2); Phosphatidate cytidylyltransferase 2 (CDS2, O95674); CDP-diacylglycerol--glycerol-3-phosphate 3-phosphatidyltransferase, mitochondrial (PGS1, Q32NB8); Phosphatidylglycerophosphatase and protein-tyrosine phosphatase 1 (PTPMT1, Q8WUK0); Cardiolipin synthase (CRLS1, Q9UJA2); Glycerol-3-phosphate acyltransferase

## Genes in the diagram
GPAM

## Metabolites
Anteisotridecanoyl-CoA; CDP-DG(i-18:0/a-25:0); Coenzyme A; Cytidine monophosphate; Cytidine triphosphate; Dihydroxyacetone phosphate; Glycerol 3-phosphate; Hydrogen Ion; LysoPA(a-13:0/0:0); NAD; NADH; PG(16:0/16:0); Phosphate; Pyrophosphate; Water

## References
PMID 16678169, PMID 21173190, PMID 22409430, PMID 18238778, PMID 16460752, PMID 24549054, PMID 7772607, PMID 14702039, PMID 17974005